Amino acid metabolism: Valine, Leucine and Isoleucine biosynthesis in an organism or community that the file does not name
Subsystem of SRR9274944.asm1 (Gibbons-Lab/2021_microbiome_course_data), a genome-scale metabolic model of an organism or community that the file does not name. It holds 3 reactions and 3 genes.
The model file names no subsystems; reactions are grouped by the subsystem or pathway that their identifiers have in BiGG, VMH, KEGG or MetaCyc, so a group may be only a fragment of its pathway.

- 2-(alpha-Hydroxyethyl)thiamine diphosphate + Pyruvate → (S)-2-Acetolactate + Thiamine diphosphate in the cytosol. Acetolactate synthase (step 2), encoded by k141_10_170 or k141_10_171.
- (S)-2-Aceto-2-hydroxybutanoate → (R)-3-Hydroxy-3-methyl-2-oxopentanoate in the cytosol. Ketol-acid reductoisomerase, encoded by k141_16_71.
- (R)-3-Hydroxy-3-methyl-2-oxopentanoate + H+ + NADPH → (R)-2,3-Dihydroxy-3-methylpentanoate + NADP+ in the cytosol. Ketol-acid reductoisomerase, (R)-2,3-Dihydroxy-3-methylpentanoate forming, encoded by k141_16_71.